gapfilled_cpd02229_c0 (C-CoMP-STC/GEM-mit1002): Cysteine and methionine metabolism
Organism: an organism or community that the file does not name
17 reactions and 20 genes.
The model file names no subsystems; reactions are grouped by the subsystem or pathway that their identifiers have in BiGG, VMH, KEGG or MetaCyc, so a group may be only a fragment of its pathway.

1. acetyl-CoA:L-serine O-acetyltransferase (rxn00423_c0), EC 2.3.1.30
   Acetyl-CoA + L-Serine → CoA + O-Acetyl-L-serine  (cytosol)
   Genes: 148 or 1023 or 2707

2. O3-acetyl-L-serine:hydrogen-sulfide 2-amino-2-carboxyethyltransferase (rxn00649_c0), EC 2.5.1.47, 2.5.1.65
   H2S + O-Acetyl-L-serine → Acetate + L-Cysteine  (cytosol)
   Genes: 2152

3. L-Cysteine:2-oxoglutarate aminotransferase (rxn00647_c0), EC 2.6.1.1, 2.6.1.3
   2-Oxoglutarate + L-Cysteine ⇌ L-Glutamate + Mercaptopyruvate  (cytosol)
   Genes: 2073 or 2183

4. 3-Sulfino-L-alanine:2-oxoglutarate aminotransferase (rxn01906_c0), EC 2.6.1.1
   2-Oxoglutarate + 3-Sulfinoalanine ⇌ L-Glutamate + 3-Sulfinopyruvate  (cytosol)

5. O-Succinyl-L-homoserine succinate-lyase (adding cysteine) (rxn15395_c0), EC 2.5.1.48, 4.2.99.9
   L-Cysteine + O-Succinyl-L-homoserine ⇌ Succinate + H+ + (2R)-2-azaniumyl-4-{[(2R)-2-azaniumyl-2-carboxylatoethyl]sulfanyl}butanoate  (cytosol)
   Genes: 2180 or 3053

6. Methylthioadenosine methylthioribohydrolase (rxn01021_c0), EC 3.2.2.16, 3.2.2.9
   H2O + 5-Methylthioadenosine ⇌ Adenine + 5-Methylthio-D-ribose  (cytosol)
   Genes: (3767 or 3037) and (3767 or 3037)

7. S-Adenosyl-L-homocysteine homocysteinylribohydrolase (rxn00143_c0), EC 3.2.2.9
   H2O + S-Adenosyl-homocysteine ⇌ Adenine + S-Ribosylhomocysteine  (cytosol)
   Genes: 3767 or 3037

8. Acetyl-CoA:L-homoserine O-acetyltransferase (rxn01303_c0), EC 2.3.1.31
   Acetyl-CoA + L-Homoserine → CoA + O-Acetyl-L-homoserine  (cytosol)
   Genes: 1397

9. O-acetyl-L-homoserine acetate-lyase (L-homocysteine forming) (rxn06078_c0)
   H2S2O3 + O-Acetyl-L-homoserine + trdrd → Acetate + H+ + Sulfite + Homocysteine + trdox  (cytosol)
   Genes: 2180 or 3053

10. 5-Methyltetrahydropteroyltri-L-glutamate:L-homocysteine S-methyltransferase (rxn03052_c0), EC 2.1.1.14
   Homocysteine + 5-Methyltetrahydropteroyltri-L-glutamate ⇌ L-Methionine + Tetrahydropteroyltri-L-glutamate  (cytosol)
   Genes: 2265

11. ATP:L-methionine S-adenosyltransferase (rxn00126_c0), EC 2.5.1.6
   H2O + ATP + L-Methionine → Phosphate + PPi + S-Adenosyl-L-methionine + H+  (cytosol)
   Genes: 838

12. L-methionine:oxidized-thioredoxin S-oxidoreductase (rxn06077_c0), EC 1.8.4.13, 1.8.4.14
   H2O + L-Methionine + trdox ⇌ L-Methionine S-oxide + trdrd  (cytosol)
   Genes: 1942 or 3315 or 2968

13. 5-Methyltetrahydrofolate:L-homocysteine S-methyltransferase (rxn00693_c0), EC 2.1.1.13
   Homocysteine + 5-Methyltetrahydrofolate ⇌ L-Methionine + Tetrahydrofolate  (cytosol)
   Genes: 1086 or 1085

14. S-Adenosyl-L-homocysteine hydrolase (rxn00141_c0), EC 3.3.1.1
   H2O + S-Adenosyl-homocysteine ⇌ Homocysteine + Adenosine  (cytosol)
   Genes: 3168

15. O-acetyl-L-homoserine:hydrogen sulfide S-(3-amino-3-carboxypropyl)transferase (rxn00952_c0), EC 2.5.1.49, 4.2.99.10
   H2S + O-Acetyl-L-homoserine → Acetate + Homocysteine  (cytosol)
   Genes: 2180 or 3053

16. Succinyl-CoA:L-homoserine O-succinyltransferase (rxn01304_c0), EC 2.3.1.46
   Succinyl-CoA + L-Homoserine → CoA + O-Succinyl-L-homoserine  (cytosol)
   Genes: 1084

17. O4-succinyl-L-homoserine:hydrogen sulfide S-(3-amino-3-carboxypropyl)transferase (rxn05957_c0), EC 2.5.1.-, 2.5.1.48
   H2S + O-Succinyl-L-homoserine → Succinate + Homocysteine  (cytosol)
   Genes: 2180 or 3053